One subsystem of bin47.mdl (vicru93/Community-scale-metabolic-modelling-in-AD), a genome-scale metabolic model of an organism or community that the file does not name: 24 reactions and 56 genes.
The model file names no subsystems; reactions are grouped by the subsystem or pathway that their identifiers have in BiGG, VMH, KEGG or MetaCyc, so a group may be only a fragment of its pathway.

- ATP + L-Aspartate <-> ADP + 4-Phospho-L-aspartate in the cytosol. ATP:L-aspartate 4-phosphotransferase (EC 2.7.2.4), encoded by bin47.fa_assembly.RAST.CDS.864 and bin47.fa_assembly.RAST.CDS.1924 and bin47.fa_assembly.RAST.CDS.2440_mRNA and bin47.fa_assembly.RAST.CDS.2440 and bin47.fa_assembly.RAST.CDS.1924_mRNA and bin47.fa_assembly.RAST.CDS.864_mRNA.
- NADPH + H+ + 4-Phospho-L-aspartate -> NADP + Phosphate + L-Aspartate4-semialdehyde in the cytosol. L-Aspartate-4-semialdehyde:NADP+ oxidoreductase (phosphorylating) (EC 1.2.1.11), encoded by bin47.fa_assembly.RAST.CDS.1920 and bin47.fa_assembly.RAST.CDS.1920_mRNA.
- NAD + L-Homoserine <-> NADH + H+ + L-Aspartate4-semialdehyde in the cytosol. L-Homoserine:NAD+ oxidoreductase (EC 1.1.1.3), encoded by bin47.fa_assembly.RAST.CDS.2441_mRNA and bin47.fa_assembly.RAST.CDS.2441.
- NADP + L-Homoserine <-> NADPH + H+ + L-Aspartate4-semialdehyde in the cytosol. L-Homoserine:NADP+ oxidoreductase (EC 1.1.1.3), encoded by bin47.fa_assembly.RAST.CDS.2441_mRNA and bin47.fa_assembly.RAST.CDS.2441.
- ATP + Glycerate -> ADP + H+ + 3-Phosphoglycerate in the cytosol. ATP:(R)-glycerate 3-phosphotransferase (EC 2.7.1.31), encoded by bin47.fa_assembly.RAST.CDS.163_mRNA and bin47.fa_assembly.RAST.CDS.163.
- NAD + 3-Phosphoglycerate <-> NADH + H+ + 3-Phosphonooxypyruvate in the cytosol. 3-Phospho-D-glycerate:NAD+ 2-oxidoreductase (EC 1.1.1.95), encoded by bin47.fa_assembly.RAST.CDS.1606_mRNA and bin47.fa_assembly.RAST.CDS.171_mRNA and bin47.fa_assembly.RAST.CDS.1848 and bin47.fa_assembly.RAST.CDS.171 and bin47.fa_assembly.RAST.CDS.1848_mRNA and bin47.fa_assembly.RAST.CDS.2325 and bin47.fa_assembly.RAST.CDS.283_mRNA and bin47.fa_assembly.RAST.CDS.966 and bin47.fa_assembly.RAST.CDS.283 and bin47.fa_assembly.RAST.CDS.2325_mRNA and bin47.fa_assembly.RAST.CDS.966_mRNA and bin47.fa_assembly.RAST.CDS.1606.
- H2O + O2 + Sarcosine -> H2O2 + Glycine + Formaldehyde in the cytosol. Sarcosine:oxygen oxidoreductase (demethylating) (EC 1.5.3.1), encoded by bin47.fa_assembly.RAST.CDS.1521 and bin47.fa_assembly.RAST.CDS.1521_mRNA.
- H2O + Glycine + 5-10-Methylenetetrahydrofolate <-> L-Serine + Tetrahydrofolate in the cytosol. 5,10-Methylenetetrahydrofolate:glycine hydroxymethyltransferase (EC 2.1.2.1), encoded by bin47.fa_assembly.RAST.CDS.2600_mRNA and bin47.fa_assembly.RAST.CDS.2600 and bin47.fa_assembly.RAST.CDS.2098 and bin47.fa_assembly.RAST.CDS.2098_mRNA.
- Pyruvate + L-Serine <-> L-Alanine + Hydroxypyruvate in the cytosol. L-Serine:pyruvate aminotransferase (EC 2.6.1.51), encoded by bin47.fa_assembly.RAST.CDS.1605 and bin47.fa_assembly.RAST.CDS.1605_mRNA.
- NADP + Glycerate <-> NADPH + H+ + Hydroxypyruvate in the cytosol. D-Glycerate:NADP+ 2-oxidoreductase (EC 1.1.1.79, 1.1.1.81), encoded by bin47.fa_assembly.RAST.CDS.162.
- Glyoxalate + L-Serine <-> Glycine + Hydroxypyruvate in the cytosol. L-Serine:glyoxylate aminotransferase (EC 2.6.1.45), encoded by bin47.fa_assembly.RAST.CDS.2472 and bin47.fa_assembly.RAST.CDS.2472_mRNA.
- Glycine + H+ + Lipoylprotein -> CO2 + S-Aminomethyldihydrolipoylprotein in the cytosol. glycine:lipoylprotein oxidoreductase (decarboxylating and acceptor-aminomethylating) (EC 1.4.4.2), encoded by (bin47.fa_assembly.RAST.CDS.1112 and bin47.fa_assembly.RAST.CDS.1112_mRNA) or (bin47.fa_assembly.RAST.CDS.1113 and bin47.fa_assembly.RAST.CDS.1113_mRNA).
- Tetrahydrofolate + S-Aminomethyldihydrolipoylprotein -> NH3 + 5-10-Methylenetetrahydrofolate + Dihydrolipolprotein in the cytosol. S-aminomethyldihydrolipoylprotein:(6S)-tetrahydrofolate aminomethyltransferase (ammonia-forming) (EC 2.1.2.10), encoded by bin47.fa_assembly.RAST.CDS.1114_mRNA and bin47.fa_assembly.RAST.CDS.1114 and bin47.fa_assembly.RAST.CDS.1115_mRNA and bin47.fa_assembly.RAST.CDS.1115.
- L-Threonine <-> Glycine + Acetaldehyde in the cytosol. L-threonine acetaldehyde-lyase (glycine-forming) (EC 4.1.2.5), encoded by bin47.fa_assembly.RAST.CDS.2036_mRNA and bin47.fa_assembly.RAST.CDS.2036.
- L-Allothreonine <-> Glycine + Acetaldehyde in the cytosol. L-Allothreonine acetaldehyde-lyase (EC 4.1.2.48, 4.1.2.5, 4.1.2.49), encoded by bin47.fa_assembly.RAST.CDS.2036_mRNA and bin47.fa_assembly.RAST.CDS.2036.
- Acetyl-CoA + Glycine -> CoA + L-2-Amino-acetoacetate in the cytosol. Acetyl-CoA:glycine C-acetyltransferase (EC 2.3.1.29), encoded by bin47.fa_assembly.RAST.CDS.1627_mRNA and bin47.fa_assembly.RAST.CDS.1627.
- NAD + L-Threonine <-> NADH + H+ + L-2-Amino-acetoacetate in the cytosol. L-Threonine:NAD+ oxidoreductase (EC 1.1.1.103), encoded by bin47.fa_assembly.RAST.CDS.1626 and bin47.fa_assembly.RAST.CDS.285.
- Glycine + H+ + Succinyl-CoA -> CoA + CO2 + 5-Aminolevulinate in the cytosol. Succinyl-CoA:glycine C-succinyl-transferase(decarboxylating) (EC 2.3.1.37), no gene assigned.
- NAD + Glycerate <-> NADH + H+ + Hydroxypyruvate in the cytosol. D-Glycerate:NAD+ 2-oxidoreductase (EC 1.1.1.29, 1.1.1.81, 1.1.1.26), encoded by bin47.fa_assembly.RAST.CDS.162.
- ATP + L-Homoserine -> ADP + H+ + O-Phospho-L-homoserine in the cytosol. ATP:L-homoserine O-phosphotransferase (EC 2.7.1.39), encoded by bin47.fa_assembly.RAST.CDS.2439_mRNA and bin47.fa_assembly.RAST.CDS.2439.
- H2O + O-Phospho-L-homoserine -> Phosphate + L-Threonine in the cytosol. O-phospho-L-homoserine phosphate-lyase (adding water;L-threonine-forming) (EC 4.2.3.1, 4.2.99.2), encoded by bin47.fa_assembly.RAST.CDS.2705_mRNA and bin47.fa_assembly.RAST.CDS.2705.
- L-Threonine -> NH3 + 2-Oxobutyrate in the cytosol. L-threonine ammonia-lyase (2-oxobutanoate-forming) (EC 4.3.1.19), no gene assigned.
- D-Serine -> NH3 + Pyruvate in the cytosol. D-serine ammonia-lyase (EC 4.3.1.18), encoded by bin47.fa_assembly.RAST.CDS.1317 and bin47.fa_assembly.RAST.CDS.1317_mRNA.
- NAD + Choline <-> NADH + H+ + Betaine aldehyde in the cytosol. choline dehydrogenase (EC 1.1.1.1), encoded by bin47.fa_assembly.RAST.CDS.45.

Subsystem: Glycine, serine and threonine metabolism